starting_model (opencobra/cobratoolbox): Tryptophan metabolism
Organism: Homo sapiens
44 reactions and 44 genes.

- H2O + NAD+ + (5-hydroxyindol-3-yl)acetaldehyde -> 2 H+ + NADH + 5-Hydroxyindoleacetate in the mitochondrion. 5-Hydroxyindoleacetaldehyde:NAD+ oxidoreductase (mito) (EC 1.2.1.3), encoded by (ALDH4A1) or (ALDH1B1) or (ALDH4A1) or (ALDH2).
- H+ + 5-hydroxykynurenine -> CO2 + 5-Hydroxykynurenamine in the cytosol. 5-Hydroxykynurenamine decarboxy-lyase (EC 4.1.1.28), encoded by DDC.
- O2 + 5-Hydroxykynurenamine -> Hydrogen peroxide + Ammonium + 4,6-Dihydroxyquinoline in the cytosol. 5-Hydroxykynurenamine:oxygen oxidoreductase(deaminating)(flavin-containing) (EC 1.4.3.4), encoded by (MAOA) or (MAOB).
- 2 Acetyl-CoA <-> CoA + Acetoacetyl-CoA in the cytosol. Acetyl-CoA C-acetyltransferase (EC 2.3.1.9), encoded by KRT17.
- 2 Acetyl-CoA <-> CoA + Acetoacetyl-CoA in the mitochondrion. ACACT1rm, encoded by (HADHA) and (HADHB) or (ACAT1).
- H+ + NADH + Acetoacetyl-CoA <-> NAD+ + (S)-3-Hydroxybutanoyl-CoA in the mitochondrion. 3-Hydroxybutanoyl-CoA:NAD+ oxidoreductase, mitochondria (EC 1.1.1.35), encoded by (HSD17B10) or (HADH) or (HADHA) and (HADHB).
- (S)-3-Hydroxybutanoyl-CoA <-> H2O + Crotonoyl-CoA in the mitochondrion. 3-Hydroxybutanoyl-CoA hydro-lyase, mitochondria (EC 4.2.1.150, 4.2.1.17, 4.2.1.55), encoded by (AUH) or (HADHA) and (HADHB) or (ECHS1).
- H2O + NAD+ + indol-3-ylacetaldehyde -> 2 H+ + NADH + indole-3-acetate in the mitochondrion. Aldehyde dehydrogenase  indole 3 acetaldehyde  NAD   mitochondrial (EC 1.2.1.3), encoded by (ALDH1B1) or (ALDH4A1) or (ALDH2) or (ALDH4A1).
- H+ + glutaryl-CoA(5-) + FAD -> CO2 + Crotonoyl-CoA + FADH2 in the mitochondrion. Glutaryl-CoA dehydrogenase (mitochondria) (EC 1.3.8.6, 1.3.99.7), encoded by (GCDH) or (GCDH).
- H+ + NADH + Acetoacetyl-CoA <-> NAD+ + (S)-3-Hydroxybutanoyl-CoA in the peroxisome. (S)-3-Hydroxybutanoyl-CoA:NAD oxidoreductase (EC 1.1.1.35), encoded by (EHHADH) or (HSD17B4).
- (S)-3-Hydroxybutanoyl-CoA <-> H2O + Crotonoyl-CoA in the peroxisome. (S)-3-Hydroxybutanoyl-CoA hydro-lyase (EC 4.2.1.150, 4.2.1.17, 4.2.1.55), encoded by (ECH1) or (EHHADH).
- H+ + L-tryptophan -> CO2 + tryptaminium in the cytosol. L-Tryptophan decarboxy-lyase (EC 4.1.1.28), encoded by DDC.
- H2O + O2 + tryptaminium -> Hydrogen peroxide + Ammonium + indol-3-ylacetaldehyde in the cytosol. Tryptamine:oxygen oxidoreductase(deaminating)(flavin-containing) (EC 1.4.3.21, 1.4.3.22, 1.4.3.4), encoded by (MAOB) or (AOC1) or (MAOA) or (AOC2) or (AOC2).
- H2O + NAD+ + indol-3-ylacetaldehyde -> 2 H+ + NADH + indole-3-acetate in the cytosol. Aldehyde dehydrogenase (indole-3-acetaldehyde, NAD) (EC 1.2.1.3), encoded by (ALDH1A1) or (ALDH1A2) or (ALDH7A1) or (ALDH1A2) or (ALDH9A1) or (ALDH3A2) or (ALDH1A2).
- O2 + 5,6,7,8-tetrahydrobiopterin + L-tryptophan -> 5-hydroxy-L-tryptophan + 4a-hydroxytetrahydrobiopterin in the cytosol. L-Tryptophan,tetrahydrobiopterin:oxygen oxidoreductase (5-hydroxylating), encoded by (TPH1) or (TPH2).
- H+ + 5-hydroxy-L-tryptophan -> CO2 + serotonin(1+) in the cytosol. 5-Hydroxy-L-tryptophan decarboxy-lyase (EC 4.1.1.28), encoded by DDC.
- H2O + O2 + serotonin(1+) -> Hydrogen peroxide + Ammonium + (5-hydroxyindol-3-yl)acetaldehyde in the cytosol. 5-Hydroxytryptamine:oxygen oxidoreductase(deaminating)(flavin-containing) (EC 1.4.3.21, 1.4.3.22, 1.4.3.4), encoded by (MAOA) or (MAOB).
- H2O + O2 + (5-hydroxyindol-3-yl)acetaldehyde -> Hydrogen peroxide + H+ + 5-Hydroxyindoleacetate in the cytosol. 5-Hydroxyindoleacetaldehyde:oxygen oxidoreductase (EC 1.2.3.1), encoded by AOX1.
- S-Adenosyl-L-methionine + 5-Hydroxyindoleacetate -> H+ + S-Adenosyl-L-homocysteine + 5-Methoxyindoleacetate in the cytosol. S-Adenosyl-L-methionine:N-acetylserotonin O-methyltransferase (EC 2.1.1.4), encoded by ASMT.
- H2O + NAD+ + (5-hydroxyindol-3-yl)acetaldehyde -> 2 H+ + NADH + 5-Hydroxyindoleacetate in the cytosol. 5-Hydroxyindoleacetaldehyde:NAD+ oxidoreductase (EC 1.2.1.3), encoded by (ALDH7A1) or (ALDH1A2) or (ALDH1A1) or (ALDH1A2) or (ALDH9A1) or (ALDH1A2) or (ALDH3A2).
- O2 + serotonin(1+) -> Formyl-5-hydroxykynurenamine in the cytosol. 5-Hydroxytryptamine:oxygen 2,3-dioxygenase (indole-decyclizing) (EC 1.13.11.52), encoded by IDO1.
- serotonin(1+) + Acetyl-CoA -> H+ + CoA + N-acetylserotonin in the cytosol. Acetyl-CoA:aralkylamine N-acetyltransferase (EC 2.3.1.87), encoded by AANAT.
- S-Adenosyl-L-methionine + N-acetylserotonin -> H+ + S-Adenosyl-L-homocysteine + melatonin in the cytosol. S-Adenosyl-L-homocysteine:N-acetylserotonin O-methyltransferase (EC 2.1.1.4), encoded by ASMT.
- O2 + melatonin -> Formyl-N-acetyl-5-methoxykynurenamine in the cytosol. Melatonin:oxygen 2,3-dioxygenase (indole-decyclizing) (EC 1.13.11.52), encoded by IDO1.
- O2 + H+ + NADPH + melatonin -> H2O + NADP+ + 6-Hydroxymelatonin in the cytosol. Melatonin:NADP oxidoreductase, encoded by (CYP2C19) or (CYP1A1) or (CYP1B1) or (CYP1A2).
- S-Adenosyl-L-methionine + serotonin(1+) -> H+ + S-Adenosyl-L-homocysteine + N-Methylserotonin in the cytosol. S-Adenosyl-L-methionine:amine N-methyltransferase (srtn) (EC 2.1.1.49), encoded by INMT.
- O2 + 5-hydroxy-L-tryptophan -> 5-hydroxy-N-formylkynurenine in the cytosol. 5-Hydroxy-L-tryptophan:oxygen 2,3-dioxygenase (indole-decyclizing) (EC 1.13.11.52), encoded by IDO1.
- O2 + L-tryptophan -> N-formyl-L-kynurenine in the cytosol. L Tryptophanoxygen 2 3 oxidoreductase  decyclizing (EC 1.13.11.11, 1.13.11.52), encoded by TDO2.
- H2O + N-formyl-L-kynurenine -> H+ + Formate + L-kynurenine in the cytosol. N Formyl L kynurenine amidohydrolase (EC 3.5.1.9), no gene assigned.
- H2O + L-kynurenine -> H+ + L-alanine + Anthranilate in the cytosol. Kynureninase (EC 3.7.1.3), encoded by KYNU.
- O2 + H+ + NADPH + L-kynurenine -> H2O + NADP+ + 3-hydroxy-L-kynurenine in the cytosol. Kynurenine 3 monooxygenase (EC 1.14.13.9), encoded by KMO.
- 2-Oxoglutarate + 3-hydroxy-L-kynurenine -> L-glutamate(1-) + 4-(2-Amino-3-hydroxyphenyl)-2,4-dioxobutanoate in the cytosol. 3-Hydroxy-L-kynurenine:2-oxoglutarate aminotransferase (EC 2.6.1.7), encoded by (AADAT) or (KYAT1) or (AADAT).
- H+ + 3-hydroxy-L-kynurenine -> CO2 + 3-Hydroxykynurenamine in the cytosol. 3-Hydroxykynurenamine decarboxy-lyase (EC 4.1.1.-), encoded by DDC.
- O2 + 3-Hydroxykynurenamine -> Hydrogen peroxide + Ammonium + quinoline-4,8-diol in the cytosol. 3-Hydroxykynurenamine:oxygen oxidoreductase(deaminating)(flavin-containing) (EC 1.4.3.4), encoded by (MAOA) or (MAOB).
- H2O + 3-hydroxy-L-kynurenine -> 3-hydroxyanthranilate + L-alanine in the cytosol. 3 Hydroxy L kynurenine hydrolase (EC 3.7.1.3), encoded by KYNU.
- O2 + 3-hydroxyanthranilate -> H+ + cis,cis-2-amino-3-(3-oxoprop-1-enyl)but-2-enedioate in the cytosol. 3 hydroxyanthranilate 3 4 dioxygenase (EC 1.13.11.6), encoded by HAAO.
- H+ + cis,cis-2-amino-3-(3-oxoprop-1-enyl)but-2-enedioate -> CO2 + 2-aminomuconate 6-semialdehyde(1-) in the cytosol. Picolinic acid decarboxylase (EC 4.1.1.45), encoded by ACMSD.
- H2O + NAD+ + 2-aminomuconate 6-semialdehyde(1-) -> 2 H+ + NADH + 2-aminomuconate(2-) in the cytosol. Aminomuconate-semialdehyde dehydrogenase (EC 1.2.1.32), no gene assigned.
- H2O + H+ + NADPH + 2-aminomuconate(2-) -> Ammonium + NADP+ + 2-oxoadipate(2-) in the cytosol. 2-aminomuconate reductase (EC 1.5.1.-), no gene assigned.
- 2-Oxoglutarate [mitochondrion] + 2-oxoadipate(2-) [cytosol] <-> 2-Oxoglutarate [cytosol] + 2-oxoadipate(2-) [mitochondrion]. 2-oxoadipate shuttle (cytosol/mitochondria), encoded by SLC25A21.
- 2-Oxoglutarate + L-kynurenine -> L-glutamate(1-) + 4-(2-aminophenyl)-2,4-dioxobutanoate in the cytosol. L-Kynurenine:2-oxoglutarate aminotransferase (EC 2.6.1.7), encoded by (AADAT) or (KYAT1) or (AADAT).
- 4-(2-aminophenyl)-2,4-dioxobutanoate -> H2O + kynurenate in the cytosol. 4-(2-Aminophenyl)-2,4-dioxobutanoate dehydratase, no gene assigned.
- cis,cis-2-amino-3-(3-oxoprop-1-enyl)but-2-enedioate -> H2O + H+ + Quinolinate in the cytosol. Quinolinate Synthase  Eukaryotic, no gene assigned.
- H2O + N-formyl-L-kynurenine -> H+ + L-alanine + N-formylanthranilate in the cytosol. L-Formylkynurenine hydrolase (EC 3.7.1.3), encoded by KYNU.

Genes: SLC25A21, HAAO, AADAT, KYAT1, DDC, MAOA, MAOB, AOX1, ALDH7A1, ALDH1A2, ALDH1A1, ALDH9A1, ALDH3A2, ALDH4A1, ALDH1B1, ALDH2, IDO1, KRT17, HADHA, HADHB, ACAT1, ASMT, AUH, ECHS1, ECH1, EHHADH, GCDH, HSD17B10, HADH, HSD17B4, KYNU, KMO, CYP2C19, CYP1A1, CYP1B1, CYP1A2, ACMSD, AANAT, INMT, TPH1, TPH2, TDO2, AOC1, AOC2